SRR9222324.asm1 (Gibbons-Lab/2021_microbiome_course_data): Glutamate metabolism
Organism: an organism or community that the file does not name
7 reactions and 12 genes.
The model file names no subsystems; reactions are grouped by the subsystem or pathway that their identifiers have in BiGG, VMH, KEGG or MetaCyc, so a group may be only a fragment of its pathway.

1. Glutaminase, EC 1.4.1.13, 1.4.7.1, 3.5.1.2, 3.5.1.38, 4.3.3.6, 6.3.4.2, 6.3.5.2, 6.3.5.4, 6.3.5.5
   L-Glutamine + H2O -> L-Glutamate + Ammonium  (cytosol)
   Genes: k141_10_27 or k141_13_24 or k141_33_52 or k141_34_79 or k141_37_37 or k141_37_38 or k141_40_14

2. Glutamate dehydrogenase  NAD, EC 1.4.1.2, 1.4.1.3, 1.4.1.4
   L-Glutamate + H2O + NAD+ <-> 2-Oxoglutarate + H+ + NADH + Ammonium  (cytosol)
   Genes: k141_25_65

3. Glutamate dehydrogenase (NADP), EC 1.4.1.13, 1.4.1.3, 1.4.1.4
   L-Glutamate + H2O + NADP+ <-> 2-Oxoglutarate + H+ + NADPH + Ammonium  (cytosol)
   Genes: k141_25_65 or (k141_37_30 and k141_37_31)

4. Glutamate synthase  NADH2, EC 1.4.1.14
   2-Oxoglutarate + L-Glutamine + H+ + NADH -> 2 L-Glutamate + NAD+  (cytosol)
   Genes: k141_10_27 or k141_37_31 or k141_39_409 or (k141_37_30 and k141_37_31)

5. Glutamate synthase (NADPH), EC 1.4.1.13
   2-Oxoglutarate + L-Glutamine + H+ + NADPH -> 2 L-Glutamate + NADP+  (cytosol)
   Genes: k141_10_27 or k141_37_31 or k141_39_409 or (k141_10_27 and k141_37_31) or (k141_37_30 and k141_37_31)

6. Glutaminase, EC 1.4.1.13, 1.4.7.1, 3.5.1.2, 3.5.1.38, 4.3.3.6, 6.3.4.2, 6.3.5.2, 6.3.5.4, 6.3.5.5
   L-Glutamine + H2O -> L-Glutamate + Ammonium  (periplasm)
   Genes: k141_40_14

7. UDP N acetylglucosamine diphosphorylase, EC 2.7.7.23
   N-Acetyl-D-glucosamine 1-phosphate + H+ + UTP <-> Diphosphate + UDP-N-acetyl-D-galactosamine  (cytosol)
   Genes: k141_10_61

Genes: k141_25_65, k141_37_30, k141_37_31, k141_10_27, k141_13_24, k141_33_52, k141_34_79, k141_37_37, k141_37_38, k141_40_14, k141_39_409, k141_10_61